# Lysine biosynthesis - Staphylococcus aureus subsp. aureus ST228/10388 (MRSA)
KEGG pathway saut00300
Organism: Staphylococcus aureus subsp. aureus ST228/10388 (MRSA) (Prokaryotes > Bacteria > Bacilli > Staphylococcus)
Genes are placed on KEGG's reference pathway by orthology. The organism may not use every step.
Class: Metabolism > Amino acid metabolism

## Lysine biosynthesis, acetyl-DAP pathway, aspartate => lysine (module M00525, partly present)
1. L-Aspartate => 4-Phospho-L-aspartate. ATP + L-Aspartate <=> ADP + 4-Phospho-L-aspartate (R00480, EC 2.7.2.4). Catalysed by aspartate kinase: SAI1T1_2009530, lysC (SAI1T1_2010060).
2. 4-Phospho-L-aspartate => L-Aspartate 4-semialdehyde. L-Aspartate 4-semialdehyde + Orthophosphate + NADP+ <=> 4-Phospho-L-aspartate + NADPH + H+ (R02291, EC 1.2.1.11). Catalysed by aspartate-semialdehyde dehydrogenase: asd (SAI1T1_2010070).
3. L-Aspartate 4-semialdehyde => (2S,4S)-4-Hydroxy-2,3,4,5-tetrahydrodipicolinate. L-Aspartate 4-semialdehyde + Pyruvate <=> (2S,4S)-4-Hydroxy-2,3,4,5-tetrahydrodipicolinate + H2O (R10147, EC 4.3.3.7). Catalysed by 4-hydroxy-tetrahydrodipicolinate synthase: dapA (SAI1T1_2010080).
4. (2S,4S)-4-Hydroxy-2,3,4,5-tetrahydrodipicolinate => 2,3,4,5-Tetrahydrodipicolinate. 2,3,4,5-Tetrahydrodipicolinate + NAD+ + H2O <=> (2S,4S)-4-Hydroxy-2,3,4,5-tetrahydrodipicolinate + NADH + H+ (R04198, EC 1.17.1.8). Catalysed by 4-hydroxy-tetrahydrodipicolinate reductase: dapB (SAI1T1_2010090). Alternatively: 2,3,4,5-Tetrahydrodipicolinate + NADP+ + H2O <=> (2S,4S)-4-Hydroxy-2,3,4,5-tetrahydrodipicolinate + NADPH + H+ (R04199, EC 1.17.1.8). Catalysed by 4-hydroxy-tetrahydrodipicolinate reductase: dapB.
5. 2,3,4,5-Tetrahydrodipicolinate => N-Acetyl-L-2-amino-6-oxopimelate. 2,3,4,5-Tetrahydrodipicolinate + Acetyl-CoA + H2O <=> N-Acetyl-L-2-amino-6-oxopimelate + CoA (R04364, EC 2.3.1.89). Catalysed by tetrahydrodipicolinate N-acetyltransferase: dapH (SAI1T1_2010100).
6. N-Acetyl-L-2-amino-6-oxopimelate => N6-Acetyl-LL-2,6-diaminoheptanedioate. N6-Acetyl-LL-2,6-diaminoheptanedioate + 2-Oxoglutarate <=> N-Acetyl-L-2-amino-6-oxopimelate + L-Glutamate (R04467, EC 2.6.1.-). Catalysed by aminotransferase: SAI1T1_2007420.
7. N6-Acetyl-LL-2,6-diaminoheptanedioate <=> LL-2,6-Diaminoheptanedioate. Reaction R02733. No gene is listed for this step.
8. LL-2,6-Diaminoheptanedioate <=> meso-2,6-Diaminoheptanedioate. Reaction R02735. No gene is listed for this step.
9. meso-2,6-Diaminoheptanedioate => L-Lysine. meso-2,6-Diaminoheptanedioate <=> L-Lysine + CO2 (R00451, EC 4.1.1.20). Catalysed by diaminopimelate decarboxylase: lysA (SAI1T1_2010130).

## Further reactions
  N-Succinyl-LL-2,6-diaminoheptanedioate => LL-2,6-Diaminoheptanedioate. N-Succinyl-LL-2,6-diaminoheptanedioate + H2O <=> Succinate + LL-2,6-Diaminoheptanedioate (R02734, EC 3.5.1.18). Catalysed by succinyl-diaminopimelate desuccinylase: SAI1T1_2012860.
  UDP-N-acetylmuramoyl-L-alanyl-gamma-D-glutamyl-meso-2,6-diaminopimelate => UDP-N-acetylmuramoyl-L-alanyl-D-glutamyl-6-carboxy-L-lysyl-D-alanyl-D-alanine. ATP + UDP-N-acetylmuramoyl-L-alanyl-gamma-D-glutamyl-meso-2,6-diaminopimelate + D-Alanyl-D-alanine <=> ADP + Orthophosphate + UDP-N-acetylmuramoyl-L-alanyl-D-glutamyl-6-carboxy-L-lysyl-D-alanyl-D-alanine (R04617, EC 6.3.2.10). Catalysed by UDP-N-acetylmuramoyl-tripeptide--D-alanyl-D-alanine ligase: SAI1T1_2000420, murF (SAI1T1_2015350).
  L-Homoserine <=> L-Aspartate 4-semialdehyde. L-Homoserine + NAD+ <=> L-Aspartate 4-semialdehyde + NADH + H+ (R01773, EC 1.1.1.3). Catalysed by homoserine dehydrogenase: dhoM (SAI1T1_2009540).
  L-Homoserine <=> L-Aspartate 4-semialdehyde. L-Homoserine + NADP+ <=> L-Aspartate 4-semialdehyde + NADPH + H+ (R01775, EC 1.1.1.3). Catalysed by homoserine dehydrogenase: dhoM.
